Synthesis and degradation of ketone bodies in an organism or community that the file does not name
Subsystem of gapfilled_cpd11461_c0 (C-CoMP-STC/GEM-mit1002), a genome-scale metabolic model of an organism or community that the file does not name. It holds 3 reactions and 4 genes.
The model file names no subsystems; reactions are grouped by the subsystem or pathway that their identifiers have in BiGG, VMH, KEGG or MetaCyc, so a group may be only a fragment of its pathway.

1. (R)-3-Hydroxybutanoate:NAD+ oxidoreductase, EC 1.1.1.30
   NAD + (R)-3-Hydroxybutanoate <=> NADH + H+ + Acetoacetate  (cytosol)
   Genes: 1395

2. succinyl-CoA:acetoacetate CoA-transferase, EC 2.8.3.5
   Succinyl-CoA + Acetoacetate <=> Succinate + Acetoacetyl-CoA  (cytosol)
   Genes: 1922 or 1921

3. (S)-3-hydroxy-3-methylglutaryl-CoA acetoacetate-lyase (acetyl-CoA-forming), EC 4.1.3.4
   HMG-CoA <=> Acetyl-CoA + Acetoacetate  (cytosol)
   Genes: 1601